# Biosynthesis of secondary metabolites - Buchnera aphidicola Tuc7 (Acyrthosiphon pisum)
KEGG pathway bau01110
Organism: Buchnera aphidicola Tuc7 (Acyrthosiphon pisum) (Prokaryotes > Bacteria > Enterobacteria > Buchnera)
Projected from a reference pathway through KEGG orthologs, so not all of it need apply to this organism.
Class: Pathway map

Histidine biosynthesis, PRPP => histidine (module M00026, complete in this genome):
1) 5-Phospho-alpha-D-ribose 1-diphosphate <=> 1-(5-Phospho-D-ribosyl)-ATP. 1-(5-Phospho-D-ribosyl)-ATP + Diphosphate <=> ATP + 5-Phospho-alpha-D-ribose 1-diphosphate (R01071, EC 2.4.2.17). Catalysed by ATP phosphoribosyltransferase: hisG (BUAPTUC7_098).
2) 1-(5-Phospho-D-ribosyl)-ATP <=> Phosphoribosyl-AMP. 1-(5-Phospho-D-ribosyl)-ATP + H2O <=> Phosphoribosyl-AMP + Diphosphate (R04035, EC 3.6.1.31). Catalysed by phosphoribosyl-AMP cyclohydrolase / phosphoribosyl-ATP pyrophosphohydrolase: hisI (BUAPTUC7_105).
3) Phosphoribosyl-AMP <=> 5-(5-Phospho-D-ribosylaminoformimino)-1-(5-phosphoribosyl)-imidazole-4-carboxamide. Phosphoribosyl-AMP + H2O <=> 5-(5-Phospho-D-ribosylaminoformimino)-1-(5-phosphoribosyl)-imidazole-4-carboxamide (R04037, EC 3.5.4.19). Catalysed by phosphoribosyl-AMP cyclohydrolase / phosphoribosyl-ATP pyrophosphohydrolase: hisI.
4) 5-(5-Phospho-D-ribosylaminoformimino)-1-(5-phosphoribosyl)-imidazole-4-carboxamide <=> N-(5'-Phospho-D-1'-ribulosylformimino)-5-amino-1-(5''-phospho-D-ribosyl)-4-imidazolecarboxamide (R04640, EC 5.3.1.16). Catalysed by phosphoribosylformimino-5-aminoimidazole carboxamide ribotide isomerase: hisA (BUAPTUC7_103).
5) N-(5'-Phospho-D-1'-ribulosylformimino)-5-amino-1-(5''-phospho-D-ribosyl)-4-imidazolecarboxamide <=> D-erythro-1-(Imidazol-4-yl)glycerol 3-phosphate. N-(5'-Phospho-D-1'-ribulosylformimino)-5-amino-1-(5''-phospho-D-ribosyl)-4-imidazolecarboxamide + L-Glutamine <=> D-erythro-1-(Imidazol-4-yl)glycerol 3-phosphate + 1-(5'-Phosphoribosyl)-5-amino-4-imidazolecarboxamide + L-Glutamate (R04558, EC 4.3.2.10). Catalysed by imidazole glycerol-phosphate synthase subunit HisF: hisF (BUAPTUC7_104); imidazole glycerol-phosphate synthase subunit HisH: hisH (BUAPTUC7_102).
6) D-erythro-1-(Imidazol-4-yl)glycerol 3-phosphate <=> 3-(Imidazol-4-yl)-2-oxopropyl phosphate. D-erythro-1-(Imidazol-4-yl)glycerol 3-phosphate <=> 3-(Imidazol-4-yl)-2-oxopropyl phosphate + H2O (R03457, EC 4.2.1.19). Catalysed by imidazoleglycerol-phosphate dehydratase / histidinol-phosphatase: hisB (BUAPTUC7_101).
7) 3-(Imidazol-4-yl)-2-oxopropyl phosphate <=> L-Histidinol phosphate. L-Histidinol phosphate + 2-Oxoglutarate <=> 3-(Imidazol-4-yl)-2-oxopropyl phosphate + L-Glutamate (R03243, EC 2.6.1.9). Catalysed by histidinol-phosphate aminotransferase: hisC (BUAPTUC7_100).
8) L-Histidinol phosphate <=> L-Histidinol. L-Histidinol phosphate + H2O <=> L-Histidinol + Orthophosphate (R03013, EC 3.1.3.15). Catalysed by imidazoleglycerol-phosphate dehydratase / histidinol-phosphatase: hisB.
9) L-Histidinol <=> L-Histidinal. L-Histidinol + NAD+ <=> L-Histidinal + NADH + H+ (R03012, EC 1.1.1.23). Catalysed by histidinol dehydrogenase: hisD (BUAPTUC7_099).
10) L-Histidinal <=> L-Histidine. L-Histidinal + H2O + NAD+ <=> L-Histidine + NADH + H+ (R01163, EC 1.1.1.23). Catalysed by histidinol dehydrogenase: hisD.

Shikimate pathway, phosphoenolpyruvate + erythrose-4P => chorismate (module M00022, complete in this genome):
1) Phosphoenolpyruvate + D-Erythrose 4-phosphate <=> 2-Dehydro-3-deoxy-D-arabino-heptonate 7-phosphate. Phosphoenolpyruvate + D-Erythrose 4-phosphate + H2O <=> 2-Dehydro-3-deoxy-D-arabino-heptonate 7-phosphate + Orthophosphate (R01826, EC 2.5.1.54). Catalysed by 3-deoxy-7-phosphoheptulonate synthase: aroH (BUAPTUC7_123).
2) 2-Dehydro-3-deoxy-D-arabino-heptonate 7-phosphate <=> 3-Dehydroquinate. 2-Dehydro-3-deoxy-D-arabino-heptonate 7-phosphate <=> 3-Dehydroquinate + Orthophosphate (R03083, EC 4.2.3.4). Catalysed by 3-dehydroquinate synthase: aroB (BUAPTUC7_532).
3) 3-Dehydroquinate <=> 3-Dehydroshikimate. 3-Dehydroquinate <=> 3-Dehydroshikimate + H2O (R03084, EC 4.2.1.10). Catalysed by 3-dehydroquinate dehydratase II: aroD (BUAPTUC7_393).
4) 3-Dehydroshikimate <=> Shikimate. Shikimate + NADP+ <=> 3-Dehydroshikimate + NADPH + H+ (R02413, EC 1.1.1.25). Catalysed by shikimate dehydrogenase: aroE (BUAPTUC7_487).
5) Shikimate <=> Shikimate 3-phosphate. ATP + Shikimate <=> ADP + Shikimate 3-phosphate (R02412, EC 2.7.1.71). Catalysed by shikimate kinase: aroK (BUAPTUC7_533).
6) Shikimate 3-phosphate <=> 5-O-(1-Carboxyvinyl)-3-phosphoshikimate. Phosphoenolpyruvate + Shikimate 3-phosphate <=> Orthophosphate + 5-O-(1-Carboxyvinyl)-3-phosphoshikimate (R03460, EC 2.5.1.19). Catalysed by 3-phosphoshikimate 1-carboxyvinyltransferase: aroA (BUAPTUC7_305).
7) 5-O-(1-Carboxyvinyl)-3-phosphoshikimate <=> Chorismate. 5-O-(1-Carboxyvinyl)-3-phosphoshikimate <=> Chorismate + Orthophosphate (R01714, EC 4.2.3.5). Catalysed by chorismate synthase: aroC (BUAPTUC7_096).

Threonine biosynthesis, aspartate => homoserine => threonine (module M00018, complete in this genome):
1) L-Aspartate <=> 4-Phospho-L-aspartate. ATP + L-Aspartate <=> ADP + 4-Phospho-L-aspartate (R00480, EC 2.7.2.4). Catalysed by bifunctional aspartokinase / homoserine dehydrogenase 1: thrA (BUAPTUC7_193).
2) 4-Phospho-L-aspartate <=> L-Aspartate 4-semialdehyde. L-Aspartate 4-semialdehyde + Orthophosphate + NADP+ <=> 4-Phospho-L-aspartate + NADPH + H+ (R02291, EC 1.2.1.11). Catalysed by aspartate-semialdehyde dehydrogenase: asd (BUAPTUC7_442).
3) L-Aspartate 4-semialdehyde <=> L-Homoserine. L-Homoserine + NAD+ <=> L-Aspartate 4-semialdehyde + NADH + H+ (R01773, EC 1.1.1.3). Catalysed by bifunctional aspartokinase / homoserine dehydrogenase 1: thrA. Alternatively: L-Homoserine + NADP+ <=> L-Aspartate 4-semialdehyde + NADPH + H+ (R01775, EC 1.1.1.3). Catalysed by bifunctional aspartokinase / homoserine dehydrogenase 1: thrA.
4) L-Homoserine <=> O-Phospho-L-homoserine. ATP + L-Homoserine <=> ADP + O-Phospho-L-homoserine (R01771, EC 2.7.1.39). Catalysed by homoserine kinase: thrB (BUAPTUC7_192).
5) O-Phospho-L-homoserine <=> L-Threonine. O-Phospho-L-homoserine + H2O <=> L-Threonine + Orthophosphate (R01466, EC 4.2.3.1). Catalysed by threonine synthase: thrC (BUAPTUC7_191).

Cysteine biosynthesis, serine => cysteine (module M00021, complete in this genome):
1) L-Serine <=> O-Acetyl-L-serine. L-Serine + Acetyl-CoA <=> O-Acetyl-L-serine + CoA (R00586, EC 2.3.1.30). Catalysed by serine O-acetyltransferase: cysE (BUAPTUC7_054).
2) O-Acetyl-L-serine + Hydrogen sulfide <=> L-Cysteine. O-Acetyl-L-serine + Hydrogen sulfide <=> L-Cysteine + Acetate (R00897, EC 2.5.1.47). Catalysed by cysteine synthase: cysK (BUAPTUC7_066).

Valine/isoleucine biosynthesis, pyruvate => valine / 2-oxobutanoate => isoleucine (module M00019, partly present):
1) Pyruvate <=> (S)-2-Acetolactate. (S)-2-Acetolactate + CO2 <=> 2 Pyruvate (R00226, EC 2.2.1.6). Catalysed by acetolactate synthase I/II/III large subunit: ilvI (BUAPTUC7_224); acetolactate synthase I/III small subunit: ilvH (BUAPTUC7_223).
2) (S)-2-Acetolactate <=> 3-Hydroxy-3-methyl-2-oxobutanoic acid (R05071, EC 1.1.1.86). Catalysed by ketol-acid reductoisomerase: ilvC (BUAPTUC7_592).
3) 3-Hydroxy-3-methyl-2-oxobutanoic acid <=> (R)-2,3-Dihydroxy-3-methylbutanoate. (R)-2,3-Dihydroxy-3-methylbutanoate + NADP+ <=> 3-Hydroxy-3-methyl-2-oxobutanoic acid + NADPH + H+ (R04440, EC 1.1.1.86). Catalysed by ketol-acid reductoisomerase: ilvC.
Alternative to steps 2-3: (S)-2-Acetolactate => (R)-2,3-Dihydroxy-3-methylbutanoate. (R)-2,3-Dihydroxy-3-methylbutanoate + NADP+ <=> (S)-2-Acetolactate + NADPH + H+ (R04439, EC 1.1.1.86). Catalysed by ketol-acid reductoisomerase: ilvC.
4) (R)-2,3-Dihydroxy-3-methylbutanoate <=> 3-Methyl-2-oxobutanoic acid. (R)-2,3-Dihydroxy-3-methylbutanoate <=> 3-Methyl-2-oxobutanoic acid + H2O (R04441, EC 4.2.1.9). Catalysed by dihydroxy-acid dehydratase: ilvD (BUAPTUC7_593).
5) 3-Methyl-2-oxobutanoic acid <=> L-Valine. Reaction R01214. No gene is listed for this step.
6) New starting compound: 2-Oxobutanoate <=> (S)-2-Aceto-2-hydroxybutanoate. Pyruvate + 2-Oxobutanoate <=> (S)-2-Aceto-2-hydroxybutanoate + CO2 (R08648, EC 2.2.1.6). Catalysed by acetolactate synthase I/II/III large subunit: ilvI; acetolactate synthase I/III small subunit: ilvH.
7) (S)-2-Aceto-2-hydroxybutanoate <=> (R)-3-Hydroxy-3-methyl-2-oxopentanoate (R05069, EC 1.1.1.86). Catalysed by ketol-acid reductoisomerase: ilvC.
8) (R)-3-Hydroxy-3-methyl-2-oxopentanoate <=> (R)-2,3-Dihydroxy-3-methylpentanoate. (R)-2,3-Dihydroxy-3-methylpentanoate + NADP+ <=> (R)-3-Hydroxy-3-methyl-2-oxopentanoate + NADPH + H+ (R05068, EC 1.1.1.86). Catalysed by ketol-acid reductoisomerase: ilvC.
9) (R)-2,3-Dihydroxy-3-methylpentanoate <=> (S)-3-Methyl-2-oxopentanoic acid. (R)-2,3-Dihydroxy-3-methylpentanoate <=> (S)-3-Methyl-2-oxopentanoic acid + H2O (R05070, EC 4.2.1.9). Catalysed by dihydroxy-acid dehydratase: ilvD.
10) (S)-3-Methyl-2-oxopentanoic acid <=> L-Isoleucine. Reaction R02199. No gene is listed for this step.

Riboflavin biosynthesis, plants and bacteria, GTP => riboflavin/FMN/FAD (module M00125, partly present):
1) GTP <=> 2,5-Diamino-6-(5-phospho-D-ribosylamino)pyrimidin-4(3H)-one. GTP + 4 H2O <=> Formate + 2,5-Diamino-6-(5-phospho-D-ribosylamino)pyrimidin-4(3H)-one + 2 Orthophosphate (R00425, EC 3.5.4.25). Catalysed by GTP cyclohydrolase II: ribA (BUAPTUC7_268).
2) 2,5-Diamino-6-(5-phospho-D-ribosylamino)pyrimidin-4(3H)-one <=> 5-Amino-6-(5'-phosphoribosylamino)uracil. 2,5-Diamino-6-(5-phospho-D-ribosylamino)pyrimidin-4(3H)-one + H2O <=> 5-Amino-6-(5'-phosphoribosylamino)uracil + Ammonia (R03459, EC 3.5.4.26). Catalysed by diaminohydroxyphosphoribosylaminopyrimidine deaminase: ribD1 (BUAPTUC7_455).
3) 5-Amino-6-(5'-phosphoribosylamino)uracil <=> 5-Amino-6-(5'-phospho-D-ribitylamino)uracil. 5-Amino-6-(5'-phospho-D-ribitylamino)uracil + NADP+ <=> 5-Amino-6-(5'-phosphoribosylamino)uracil + NADPH + H+ (R03458, EC 1.1.1.193). Catalysed by 5-amino-6-(5-phosphoribosylamino)uracil reductase: ribD2 (BUAPTUC7_456).
4) 5-Amino-6-(5'-phospho-D-ribitylamino)uracil <=> 5-Amino-6-(1-D-ribitylamino)uracil. Reaction R07280. No gene is listed for this step.
5) New starting compound: D-Ribulose 5-phosphate <=> L-3,4-Dihydroxybutan-2-one 4-phosphate. D-Ribulose 5-phosphate <=> L-3,4-Dihydroxybutan-2-one 4-phosphate + Formate (R07281, EC 4.1.99.12). Catalysed by 3,4-dihydroxy 2-butanone 4-phosphate synthase: ribB (BUAPTUC7_059).
6) 5-Amino-6-(1-D-ribitylamino)uracil + L-3,4-Dihydroxybutan-2-one 4-phosphate <=> 6,7-Dimethyl-8-(D-ribityl)lumazine. 5-Amino-6-(1-D-ribitylamino)uracil + L-3,4-Dihydroxybutan-2-one 4-phosphate <=> 6,7-Dimethyl-8-(D-ribityl)lumazine + 2 H2O + Orthophosphate (R04457, EC 2.5.1.78). Catalysed by 6,7-dimethyl-8-ribityllumazine synthase: ribH (BUAPTUC7_453).
7) 6,7-Dimethyl-8-(D-ribityl)lumazine <=> Riboflavin. 2 6,7-Dimethyl-8-(D-ribityl)lumazine <=> Riboflavin + 5-Amino-6-(1-D-ribitylamino)uracil (R00066, EC 2.5.1.9). Catalysed by riboflavin synthase: ribE (BUAPTUC7_111).
8) Riboflavin <=> FMN. ATP + Riboflavin <=> ADP + FMN (R00549, EC 2.7.1.26). Catalysed by riboflavin kinase / FMN adenylyltransferase: ribF (BUAPTUC7_149).
9) FMN <=> FAD. ATP + FMN <=> Diphosphate + FAD (R00161, EC 2.7.7.2). Catalysed by riboflavin kinase / FMN adenylyltransferase: ribF.

C5 isoprenoid biosynthesis, non-mevalonate pathway (module M00096, partly present):
1) D-Glyceraldehyde 3-phosphate + Pyruvate <=> 1-Deoxy-D-xylulose 5-phosphate. Pyruvate + D-Glyceraldehyde 3-phosphate <=> 1-Deoxy-D-xylulose 5-phosphate + CO2 (R05636, EC 2.2.1.7). Catalysed by 1-deoxy-D-xylulose-5-phosphate synthase: dxs (BUAPTUC7_458).
2) 1-Deoxy-D-xylulose 5-phosphate <=> 2-C-Methyl-D-erythritol 4-phosphate. 2-C-Methyl-D-erythritol 4-phosphate + NADP+ <=> 1-Deoxy-D-xylulose 5-phosphate + NADPH + H+ (R05688, EC 1.1.1.267). Catalysed by 1-deoxy-D-xylulose-5-phosphate reductoisomerase: dxr (BUAPTUC7_232).
3) 2-C-Methyl-D-erythritol 4-phosphate <=> 4-(Cytidine 5'-diphospho)-2-C-methyl-D-erythritol. 2-C-Methyl-D-erythritol 4-phosphate + CTP <=> 4-(Cytidine 5'-diphospho)-2-C-methyl-D-erythritol + Diphosphate (R05633, EC 2.7.7.60). Catalysed by 2-C-methyl-D-erythritol 4-phosphate cytidylyltransferase: ygbP (BUAPTUC7_414).
4) 4-(Cytidine 5'-diphospho)-2-C-methyl-D-erythritol <=> 2-Phospho-4-(cytidine 5'-diphospho)-2-C-methyl-D-erythritol. 4-(Cytidine 5'-diphospho)-2-C-methyl-D-erythritol + ATP <=> 2-Phospho-4-(cytidine 5'-diphospho)-2-C-methyl-D-erythritol + ADP (R05634, EC 2.7.1.148). Catalysed by 4-diphosphocytidyl-2-C-methyl-D-erythritol kinase: ychB (BUAPTUC7_168).
5) 2-Phospho-4-(cytidine 5'-diphospho)-2-C-methyl-D-erythritol <=> 2-C-Methyl-D-erythritol 2,4-cyclodiphosphate. 2-Phospho-4-(cytidine 5'-diphospho)-2-C-methyl-D-erythritol <=> 2-C-Methyl-D-erythritol 2,4-cyclodiphosphate + CMP (R05637, EC 4.6.1.12). Catalysed by 2-C-methyl-D-erythritol 2,4-cyclodiphosphate synthase: ispF (BUAPTUC7_413).
6) 2-C-Methyl-D-erythritol 2,4-cyclodiphosphate <=> 1-Hydroxy-2-methyl-2-butenyl 4-diphosphate. 2-C-Methyl-D-erythritol 2,4-cyclodiphosphate + 2 Reduced ferredoxin <=> 1-Hydroxy-2-methyl-2-butenyl 4-diphosphate + H2O + 2 Oxidized ferredoxin (R08689, EC 1.17.7.1). Catalysed by (E)-4-hydroxy-3-methylbut-2-enyl-diphosphate synthase: gcpE (BUAPTUC7_284). Alternatively: 1-Hydroxy-2-methyl-2-butenyl 4-diphosphate + H2O + Oxidized flavodoxin <=> 2-C-Methyl-D-erythritol 2,4-cyclodiphosphate + Reduced flavodoxin (R10859, EC 1.17.7.3). Catalysed by (E)-4-hydroxy-3-methylbut-2-enyl-diphosphate synthase: gcpE.
7) 1-Hydroxy-2-methyl-2-butenyl 4-diphosphate <=> Isopentenyl diphosphate. 1-Hydroxy-2-methyl-2-butenyl 4-diphosphate + 2 Reduced ferredoxin + 2 H+ <=> Isopentenyl diphosphate + 2 Oxidized ferredoxin + H2O (R05884, EC 1.17.7.4). Catalysed by 4-hydroxy-3-methylbut-2-en-1-yl diphosphate reductase: lytB (BUAPTUC7_146).
8) Isopentenyl diphosphate <=> Dimethylallyl diphosphate. Reaction R01123. No gene is listed for this step.

Lysine biosynthesis, DAP aminotransferase pathway, aspartate => lysine (module M00527, partly present):
1) L-Aspartate <=> 4-Phospho-L-aspartate. Reaction R00480 (thrA), as in step 1 of module M00018.
2) 4-Phospho-L-aspartate <=> L-Aspartate 4-semialdehyde. Reaction R02291 (asd), as in step 2 of module M00018.
3) L-Aspartate 4-semialdehyde <=> (2S,4S)-4-Hydroxy-2,3,4,5-tetrahydrodipicolinate. L-Aspartate 4-semialdehyde + Pyruvate <=> (2S,4S)-4-Hydroxy-2,3,4,5-tetrahydrodipicolinate + H2O (R10147, EC 4.3.3.7). Catalysed by 4-hydroxy-tetrahydrodipicolinate synthase: dapA (BUAPTUC7_095).
4) (2S,4S)-4-Hydroxy-2,3,4,5-tetrahydrodipicolinate <=> 2,3,4,5-Tetrahydrodipicolinate. 2,3,4,5-Tetrahydrodipicolinate + NAD+ + H2O <=> (2S,4S)-4-Hydroxy-2,3,4,5-tetrahydrodipicolinate + NADH + H+ (R04198, EC 1.17.1.8). Catalysed by 4-hydroxy-tetrahydrodipicolinate reductase: dapB (BUAPTUC7_145). Alternatively: 2,3,4,5-Tetrahydrodipicolinate + NADP+ + H2O <=> (2S,4S)-4-Hydroxy-2,3,4,5-tetrahydrodipicolinate + NADPH + H+ (R04199, EC 1.17.1.8). Catalysed by 4-hydroxy-tetrahydrodipicolinate reductase: dapB.
5) 2,3,4,5-Tetrahydrodipicolinate <=> LL-2,6-Diaminoheptanedioate. Reaction R07613. No gene is listed for this step.
6) LL-2,6-Diaminoheptanedioate <=> meso-2,6-Diaminoheptanedioate (R02735, EC 5.1.1.7). Catalysed by diaminopimelate epimerase: dapF (BUAPTUC7_583).
7) meso-2,6-Diaminoheptanedioate <=> L-Lysine. meso-2,6-Diaminoheptanedioate <=> L-Lysine + CO2 (R00451, EC 4.1.1.20). Catalysed by diaminopimelate decarboxylase: lysA (BUAPTUC7_432).

Ornithine-ammonia cycle (module M00978, partly present):
1) Ammonia <=> L-Glutamine. Reaction R00253. No gene is listed for this step.
2) L-Glutamine <=> Carbamoyl phosphate. 2 ATP + L-Glutamine + HCO3- + H2O <=> 2 ADP + Orthophosphate + L-Glutamate + Carbamoyl phosphate (R00575, EC 6.3.5.5). Catalysed by carbamoyl-phosphate synthase large subunit: carB (BUAPTUC7_143); carbamoyl-phosphate synthase small subunit: carA (BUAPTUC7_144).
3) Carbamoyl phosphate <=> L-Citrulline. Carbamoyl phosphate + L-Ornithine <=> Orthophosphate + L-Citrulline (R01398, EC 2.1.3.3). Catalysed by ornithine carbamoyltransferase: argF (BUAPTUC7_362).
4) L-Citrulline <=> N-(L-Arginino)succinate. ATP + L-Citrulline + L-Aspartate <=> AMP + Diphosphate + N-(L-Arginino)succinate (R01954, EC 6.3.4.5). Catalysed by argininosuccinate synthase: argG (BUAPTUC7_050).
5) N-(L-Arginino)succinate <=> L-Arginine. N-(L-Arginino)succinate <=> Fumarate + L-Arginine (R01086, EC 4.3.2.1). Catalysed by argininosuccinate lyase: argH (BUAPTUC7_051).
6) L-Arginine <=> CO2 + Ammonia. Reaction R13308. No gene is listed for this step.

C10-C20 isoprenoid biosynthesis, bacteria (module M00364, partly present):
1) Dimethylallyl diphosphate + Isopentenyl diphosphate <=> Geranyl diphosphate. Dimethylallyl diphosphate + Isopentenyl diphosphate <=> Diphosphate + Geranyl diphosphate (R01658, EC 2.5.1.1). Catalysed by farnesyl diphosphate synthase: ispA (BUAPTUC7_459).
2) Geranyl diphosphate + Isopentenyl diphosphate <=> trans,trans-Farnesyl diphosphate. Geranyl diphosphate + Isopentenyl diphosphate <=> Diphosphate + trans,trans-Farnesyl diphosphate (R02003, EC 2.5.1.10). Catalysed by farnesyl diphosphate synthase: ispA.
3) trans,trans-Farnesyl diphosphate + Isopentenyl diphosphate <=> Geranylgeranyl diphosphate. Reaction R02061. No gene is listed for this step.

Further reactions:
L-Glutamate <=> L-Glutamyl-tRNA(Glu). tRNA(Glu) + L-Glutamate + ATP <=> L-Glutamyl-tRNA(Glu) + Diphosphate + AMP (R05578, EC 6.1.1.17). Catalysed by glutamyl-tRNA synthetase: gltX (BUAPTUC7_070).
Porphobilinogen <=> Hydroxymethylbilane. 4 Porphobilinogen + H2O <=> Hydroxymethylbilane + 4 Ammonia (R00084, EC 2.5.1.61). Catalysed by hydroxymethylbilane synthase: hemC (BUAPTUC7_585).
Glycine <=> Ammonia. Glycine + Tetrahydrofolate + NAD+ <=> 5,10-Methylenetetrahydrofolate + Ammonia + CO2 + NADH + H+ (R01221, EC 1.4.1.27). Catalysed by dihydrolipoyl dehydrogenase: lpdA (BUAPTUC7_206).
Uroporphyrinogen III <=> Precorrin 2. 2 S-Adenosyl-L-methionine + Uroporphyrinogen III <=> 2 S-Adenosyl-L-homocysteine + Precorrin 2 (R03194, EC 2.1.1.107). Catalysed by uroporphyrin-III C-methyltransferase / precorrin-2 dehydrogenase / sirohydrochlorin ferrochelatase: cysG (BUAPTUC7_419).
Precorrin 2 <=> Sirohydrochlorin. Precorrin 2 + NAD+ <=> Sirohydrochlorin + NADH + H+ (R03947, EC 1.3.1.76). Catalysed by uroporphyrin-III C-methyltransferase / precorrin-2 dehydrogenase / sirohydrochlorin ferrochelatase: cysG.
Sirohydrochlorin <=> Siroheme. Siroheme + 2 H+ <=> Fe2+ + Sirohydrochlorin (R02864, EC 4.99.1.4). Catalysed by uroporphyrin-III C-methyltransferase / precorrin-2 dehydrogenase / sirohydrochlorin ferrochelatase: cysG.
Anthraniloyl-CoA <=> 2-Methylquinolin-4-ol. Anthraniloyl-CoA + 2 Malonyl-CoA <=> 2-Methylquinolin-4-ol + 3 CO2 + 3 CoA (R12049, EC 2.3.1.-). Catalysed by acyl carrier protein: acpP (BUAPTUC7_346).
Indoleglycerol phosphate <=> Indole. Indoleglycerol phosphate <=> Indole + D-Glyceraldehyde 3-phosphate (R02340, EC 4.2.1.20). Catalysed by tryptophan synthase alpha chain: trpA (BUAPTUC7_274).
L-Methionine <=> S-Adenosyl-L-methionine. Orthophosphate + Diphosphate + S-Adenosyl-L-methionine <=> ATP + L-Methionine + H2O (R00177, EC 2.5.1.6). Catalysed by S-adenosylmethionine synthetase: metK (BUAPTUC7_402).
Anthranilate <=> N-(5-Phospho-D-ribosyl)anthranilate. N-(5-Phospho-D-ribosyl)anthranilate + Diphosphate <=> Anthranilate + 5-Phospho-alpha-D-ribose 1-diphosphate (R01073, EC 2.4.2.18). Catalysed by anthranilate phosphoribosyltransferase: trpD (BUAPTUC7_277).
N-(5-Phospho-D-ribosyl)anthranilate <=> 1-(2-Carboxyphenylamino)-1-deoxy-D-ribulose 5-phosphate (R03509, EC 5.3.1.24). Catalysed by indole-3-glycerol phosphate synthase / phosphoribosylanthranilate isomerase: trpC (BUAPTUC7_276).
1-(2-Carboxyphenylamino)-1-deoxy-D-ribulose 5-phosphate <=> Indoleglycerol phosphate. 1-(2-Carboxyphenylamino)-1-deoxy-D-ribulose 5-phosphate <=> Indoleglycerol phosphate + CO2 + H2O (R03508, EC 4.1.1.48). Catalysed by indole-3-glycerol phosphate synthase / phosphoribosylanthranilate isomerase: trpC.
Indoleglycerol phosphate <=> L-Tryptophan. L-Serine + Indoleglycerol phosphate <=> L-Tryptophan + D-Glyceraldehyde 3-phosphate + H2O (R02722, EC 4.2.1.20). Catalysed by tryptophan synthase alpha chain: trpA.
3-Methyl-2-oxobutanoic acid <=> 2-Dehydropantoate. 5,10-Methylenetetrahydrofolate + 3-Methyl-2-oxobutanoic acid + H2O <=> Tetrahydrofolate + 2-Dehydropantoate (R01226, EC 2.1.2.11). Catalysed by 3-methyl-2-oxobutanoate hydroxymethyltransferase: panB (BUAPTUC7_196).
(R)-Pantoate + beta-Alanine <=> Pantothenate. ATP + (R)-Pantoate + beta-Alanine <=> AMP + Diphosphate + Pantothenate (R02473, EC 6.3.2.1). Catalysed by pantoate--beta-alanine ligase: panC (BUAPTUC7_195).
Chorismate <=> Prephenate (R01715, EC 5.4.99.5). Catalysed by chorismate mutase / prephenate dehydratase: pheA (BUAPTUC7_386).
Prephenate <=> Phenylpyruvate. Prephenate <=> Phenylpyruvate + H2O + CO2 (R01373, EC 4.2.1.51). Catalysed by chorismate mutase / prephenate dehydratase: pheA.
Phenylpyruvate <=> L-Phenylalanine. L-Phenylalanine + 2-Oxoglutarate <=> Phenylpyruvate + L-Glutamate (R00694, EC 2.6.1.9). Catalysed by histidinol-phosphate aminotransferase: hisC.
L-Arogenate <=> L-Phenylalanine. L-Arogenate <=> L-Phenylalanine + H2O + CO2 (R00691, EC 4.2.1.51). Catalysed by chorismate mutase / prephenate dehydratase: pheA.
L-Glutamate + L-Cysteine => gamma-L-Glutamyl-L-cysteine. ATP + L-Glutamate + L-Cysteine <=> ADP + Orthophosphate + gamma-L-Glutamyl-L-cysteine (R00894, EC 6.3.2.2). Catalysed by glutamate---cysteine ligase: gshA (BUAPTUC7_401).
trans,trans-Farnesyl diphosphate <=> di-trans,poly-cis-Undecaprenyl diphosphate. trans,trans-Farnesyl diphosphate + 8 Isopentenyl diphosphate <=> di-trans,poly-cis-Undecaprenyl diphosphate + 8 Diphosphate (R06447, EC 2.5.1.31). Catalysed by undecaprenyl diphosphate synthase: uppS (BUAPTUC7_233).
Malonyl-CoA <=> Dodecanoyl-[acyl-carrier protein]. Malonyl-CoA + Acetyl-CoA <=> Dodecanoyl-[acyl-carrier protein] (R11671). Catalysed by 3-oxoacyl-[acyl-carrier protein] reductase: fabG (BUAPTUC7_345); enoyl-[acyl-carrier protein] reductase I: fabI (BUAPTUC7_262).
Pyruvate <=> Phosphoenolpyruvate. ATP + Pyruvate <=> ADP + Phosphoenolpyruvate (R00200, EC 2.7.1.40). Catalysed by pyruvate kinase: pykA (BUAPTUC7_313).
Pyruvate <=> Acetyl-CoA. Pyruvate + CoA + NAD+ <=> Acetyl-CoA + CO2 + NADH + H+ (R00209, EC 1.2.1.104). Catalysed by pyruvate dehydrogenase E1 component: aceE (BUAPTUC7_204); dihydrolipoyl dehydrogenase: lpdA; pyruvate dehydrogenase E2 component (dihydrolipoyllysine-residue acetyltransferase): aceF (BUAPTUC7_205).
L-Tyrosine <=> 3-(4-Hydroxyphenyl)pyruvate. L-Tyrosine + 2-Oxoglutarate <=> 3-(4-Hydroxyphenyl)pyruvate + L-Glutamate (R00734, EC 2.6.1.9). Catalysed by histidinol-phosphate aminotransferase: hisC.
Dimethylallyl diphosphate <=> tRNA containing 6-isopentenyladenosine. Dimethylallyl diphosphate + tRNA adenine <=> Diphosphate + tRNA containing 6-isopentenyladenosine (R01122, EC 2.5.1.75). Catalysed by tRNA dimethylallyltransferase: miaA (BUAPTUC7_563).
Dimethylallyl diphosphate <=> 1-Hydroxy-2-methyl-2-butenyl 4-diphosphate. Dimethylallyl diphosphate + 2 Oxidized ferredoxin + H2O <=> 1-Hydroxy-2-methyl-2-butenyl 4-diphosphate + 2 Reduced ferredoxin + 2 H+ (R08210, EC 1.17.7.4). Catalysed by 4-hydroxy-3-methylbut-2-en-1-yl diphosphate reductase: lytB.
2-Oxoglutarate <=> Succinyl-CoA. 2-Oxoglutarate + CoA + NAD+ <=> Succinyl-CoA + CO2 + NADH + H+ (R08549, EC 1.2.1.105). Catalysed by 2-oxoglutarate dehydrogenase E1 component: sucA (BUAPTUC7_297); dihydrolipoyl dehydrogenase: lpdA; 2-oxoglutarate dehydrogenase E2 component (dihydrolipoamide succinyltransferase): sucB (BUAPTUC7_298).
L-Glutamate <=> N-Acetyl-L-glutamate. Acetyl-CoA + L-Glutamate <=> CoA + N-Acetyl-L-glutamate (R00259, EC 2.3.1.1). Catalysed by amino-acid N-acetyltransferase: argA (BUAPTUC7_450).
N-Acetyl-L-glutamate <=> N-Acetyl-L-glutamate 5-phosphate. ATP + N-Acetyl-L-glutamate <=> ADP + N-Acetyl-L-glutamate 5-phosphate (R02649, EC 2.7.2.8). Catalysed by acetylglutamate kinase: argB (BUAPTUC7_049).
Heme <=> Heme O. Heme + H2O + trans,trans-Farnesyl diphosphate <=> Heme O + Diphosphate (R07411, EC 2.5.1.141). Catalysed by heme o synthase: cyoE (BUAPTUC7_462).
3-Phospho-D-glycerate <=> 3-Phospho-D-glyceroyl phosphate. ATP + 3-Phospho-D-glycerate <=> ADP + 3-Phospho-D-glyceroyl phosphate (R01512, EC 2.7.2.3). Catalysed by phosphoglycerate kinase: pgk (BUAPTUC7_444).
O-Phospho-L-serine <=> 3-Phosphonooxypyruvate. O-Phospho-L-serine + 2-Oxoglutarate <=> 3-Phosphonooxypyruvate + L-Glutamate (R04173, EC 2.6.1.52). Catalysed by phosphoserine aminotransferase: serC (BUAPTUC7_306).
L-Homocysteine <=> L-Methionine. 5-Methyltetrahydropteroyltri-L-glutamate + L-Homocysteine <=> Tetrahydropteroyltri-L-glutamate + L-Methionine (R04405, EC 2.1.1.14). Catalysed by 5-methyltetrahydropteroyltriglutamate--homocysteine methyltransferase: metE (BUAPTUC7_030).
2-Phospho-D-glycerate <=> Phosphoenolpyruvate. 2-Phospho-D-glycerate <=> Phosphoenolpyruvate + H2O (R00658, EC 4.2.1.11). Catalysed by enolase 1/2/3: eno (BUAPTUC7_411).
2-Phospho-D-glycerate <=> 3-Phospho-D-glycerate (R01518, EC 5.4.2.11). Catalysed by 2,3-bisphosphoglycerate-dependent phosphoglycerate mutase: gpmA (BUAPTUC7_299).
Ammonia <=> L-Glutamine. L-Glutamine + H2O <=> L-Glutamate + Ammonia (R00256, EC 6.3.5.5). Catalysed by carbamoyl-phosphate synthase large subunit: carB; carbamoyl-phosphate synthase small subunit: carA.
N-Acetyl-L-glutamate 5-semialdehyde <=> N-Acetyl-L-glutamate 5-phosphate. N-Acetyl-L-glutamate 5-semialdehyde + Orthophosphate + NADP+ <=> N-Acetyl-L-glutamate 5-phosphate + NADPH + H+ (R03443, EC 1.2.1.38). Catalysed by N-acetyl-gamma-glutamyl-phosphate reductase: argC (BUAPTUC7_048).
S-Adenosylmethioninamine + Putrescine <=> Spermidine. S-Adenosylmethioninamine + Putrescine <=> 5'-Methylthioadenosine + Spermidine (R01920, EC 2.5.1.16). Catalysed by spermidine synthase: speE (BUAPTUC7_208).
D-Ribulose 5-phosphate <=> D-Xylulose 5-phosphate (R01529, EC 5.1.3.1). Catalysed by ribulose-phosphate 3-epimerase: rpe (BUAPTUC7_531).
D-Fructose 6-phosphate <=> D-Fructose 1,6-bisphosphate. ATP + D-Fructose 6-phosphate <=> ADP + D-Fructose 1,6-bisphosphate (R00756, EC 2.7.1.11). Catalysed by 6-phosphofructokinase 1: pfkA (BUAPTUC7_300).
D-Fructose 1,6-bisphosphate <=> Glycerone phosphate + D-Glyceraldehyde 3-phosphate (R01068, EC 4.1.2.13). Catalysed by fructose-bisphosphate aldolase, class II: fba (BUAPTUC7_445).
D-Glyceraldehyde 3-phosphate <=> Glycerone phosphate (R01015, EC 5.3.1.1). Catalysed by triosephosphate isomerase (TIM): tpiA (BUAPTUC7_302).
D-Glyceraldehyde 3-phosphate <=> 3-Phospho-D-glyceroyl phosphate. D-Glyceraldehyde 3-phosphate + Orthophosphate + NAD+ <=> 3-Phospho-D-glyceroyl phosphate + NADH + H+ (R01061, EC 1.2.1.12). Catalysed by glyceraldehyde 3-phosphate dehydrogenase (phosphorylating): gapA (BUAPTUC7_293).
D-Glyceraldehyde 3-phosphate + D-Fructose 6-phosphate <=> D-Erythrose 4-phosphate + D-Xylulose 5-phosphate. D-Fructose 6-phosphate + D-Glyceraldehyde 3-phosphate <=> D-Erythrose 4-phosphate + D-Xylulose 5-phosphate (R01067, EC 2.2.1.1). Catalysed by transketolase: tktB (BUAPTUC7_093).
D-Glyceraldehyde 3-phosphate + Sedoheptulose 7-phosphate <=> D-Xylulose 5-phosphate + D-Ribose 5-phosphate. Sedoheptulose 7-phosphate + D-Glyceraldehyde 3-phosphate <=> D-Ribose 5-phosphate + D-Xylulose 5-phosphate (R01641, EC 2.2.1.1). Catalysed by transketolase: tktB.
D-Ribose 5-phosphate <=> 5-Phospho-alpha-D-ribose 1-diphosphate. ATP + D-Ribose 5-phosphate <=> AMP + 5-Phospho-alpha-D-ribose 1-diphosphate (R01049, EC 2.7.6.1). Catalysed by ribose-phosphate pyrophosphokinase: prsA (BUAPTUC7_167).
D-Ribose 5-phosphate <=> D-Ribulose 5-phosphate (R01056, EC 5.3.1.6). Catalysed by ribose 5-phosphate isomerase A: rpiA (BUAPTUC7_405).
D-Glyceraldehyde 3-phosphate + Sedoheptulose 7-phosphate <=> D-Erythrose 4-phosphate + D-Fructose 6-phosphate. Sedoheptulose 7-phosphate + D-Glyceraldehyde 3-phosphate <=> D-Erythrose 4-phosphate + D-Fructose 6-phosphate (R08575, EC 2.2.1.2). Catalysed by transaldolase: talA (BUAPTUC7_092).
2-Oxoadipate <=> Glutaryl-CoA. 2-Oxoadipate + CoA + NAD+ <=> Glutaryl-CoA + CO2 + NADH + H+ (R01933, EC 1.2.1.-). Catalysed by dihydrolipoyl dehydrogenase: lpdA; 2-oxoglutarate dehydrogenase E2 component (dihydrolipoamide succinyltransferase): sucB.
Indole <=> L-Tryptophan. L-Serine + Indole <=> L-Tryptophan + H2O (R00674, EC 4.2.1.20). Catalysed by tryptophan synthase alpha chain: trpA.
S-Adenosyl-L-methionine <=> S-Adenosylmethioninamine. S-Adenosyl-L-methionine + H+ <=> S-Adenosylmethioninamine + CO2 (R00178, EC 4.1.1.50). Catalysed by S-adenosylmethionine decarboxylase: speD (BUAPTUC7_207).
alpha-D-Glucose 6-phosphate <=> beta-D-Glucose 6-phosphate (R02739, EC 5.3.1.9). Catalysed by glucose-6-phosphate isomerase: pgi (BUAPTUC7_567).
beta-D-Glucose 6-phosphate <=> D-Glucono-1,5-lactone 6-phosphate. beta-D-Glucose 6-phosphate + NADP+ <=> D-Glucono-1,5-lactone 6-phosphate + NADPH + H+ (R02736, EC 1.1.1.363, 1.1.1.49). Catalysed by glucose-6-phosphate 1-dehydrogenase: zwf (BUAPTUC7_314).
D-Glucono-1,5-lactone 6-phosphate <=> 6-Phospho-D-gluconate. D-Glucono-1,5-lactone 6-phosphate + H2O <=> 6-Phospho-D-gluconate (R02035, EC 3.1.1.31). Catalysed by 6-phosphogluconolactonase: ybhE (BUAPTUC7_289).
6-Phospho-D-gluconate <=> D-Ribulose 5-phosphate. 6-Phospho-D-gluconate + NADP+ <=> D-Ribulose 5-phosphate + CO2 + NADPH + H+ (R01528, EC 1.1.1.44). Catalysed by 6-phosphogluconate dehydrogenase: gnd (BUAPTUC7_106).
6-Phospho-D-gluconate <=> D-Ribulose 5-phosphate. 6-Phospho-D-gluconate + NAD+ <=> D-Ribulose 5-phosphate + CO2 + NADH + H+ (R10221, EC 1.1.1.343). Catalysed by 6-phosphogluconate dehydrogenase: gnd.
beta-D-Glucose 6-phosphate <=> D-Glucono-1,5-lactone 6-phosphate. beta-D-Glucose 6-phosphate + NAD+ <=> D-Glucono-1,5-lactone 6-phosphate + NADH + H+ (R10907, EC 1.1.1.363). Catalysed by glucose-6-phosphate 1-dehydrogenase: zwf.
alpha-D-Glucose 6-phosphate <=> beta-D-Fructose 6-phosphate (R02740, EC 5.3.1.9). Catalysed by glucose-6-phosphate isomerase: pgi.
alpha-D-Glucose 6-phosphate <=> D-Fructose 6-phosphate (R13199, EC 5.3.1.9). Catalysed by glucose-6-phosphate isomerase: pgi.
D-Glucose 6-phosphate <=> D-Fructose 6-phosphate (R00771, EC 5.3.1.9). Catalysed by glucose-6-phosphate isomerase: pgi.
1D-myo-Inositol 3-phosphate <=> myo-Inositol. 1D-myo-Inositol 3-phosphate + H2O <=> myo-Inositol + Orthophosphate (R01187, EC 3.1.3.25). Catalysed by myo-inositol-1(or 4)-monophosphatase: suhB (BUAPTUC7_282).
Aminofructose 6-phosphate <=> Iminoerythrose 4-phosphate. Aminofructose 6-phosphate + D-Ribose 5-phosphate <=> Iminoerythrose 4-phosphate + Sedoheptulose 7-phosphate (R06590, EC 2.2.1.1). Catalysed by transketolase: tktB.
AMP <=> ADP. ATP + AMP <=> 2 ADP (R00127, EC 2.7.4.3). Catalysed by adenylate kinase: adk (BUAPTUC7_478).
IMP <=> 1-(5'-Phosphoribosyl)-5-formamido-4-imidazolecarboxamide. IMP + H2O <=> 1-(5'-Phosphoribosyl)-5-formamido-4-imidazolecarboxamide (R01127, EC 3.5.4.10). Catalysed by phosphoribosylaminoimidazolecarboxamide formyltransferase / IMP cyclohydrolase: purH (BUAPTUC7_031).
Xanthosine 5'-phosphate <=> Xanthine. Xanthosine 5'-phosphate + Diphosphate <=> Xanthine + 5-Phospho-alpha-D-ribose 1-diphosphate (R02142, EC 2.4.2.22, 2.4.2.8). Catalysed by hypoxanthine phosphoribosyltransferase: hpt (BUAPTUC7_194); xanthine phosphoribosyltransferase: gpt (BUAPTUC7_248).
Xanthosine <=> Xanthine. Xanthosine + Orthophosphate <=> Xanthine + alpha-D-Ribose 1-phosphate (R02297, EC 2.4.2.1). Catalysed by purine-nucleoside phosphorylase: deoD (BUAPTUC7_535).
Sulfate <=> Adenylyl sulfate. ATP + Sulfate <=> Diphosphate + Adenylyl sulfate (R00529, EC 2.7.7.4). Catalysed by sulfate adenylyltransferase subunit 1: cysN (BUAPTUC7_417); sulfate adenylyltransferase subunit 2: cysD (BUAPTUC7_418).
N-Acetylornithine <=> L-Ornithine. N-Acetylornithine + H2O <=> Acetate + L-Ornithine (R00669, EC 3.5.1.16). Catalysed by acetylornithine deacetylase: argE (BUAPTUC7_047).
Apo-[acyl-carrier protein] <=> Acyl-carrier protein. CoA + Apo-[acyl-carrier protein] <=> Adenosine 3',5'-bisphosphate + Acyl-carrier protein (R01625, EC 2.7.8.7). Catalysed by holo-[acyl-carrier protein] synthase: acpS (BUAPTUC7_253).
N-Acetylornithine <=> N-Acetyl-L-glutamate 5-semialdehyde. N-Acetylornithine + 2-Oxoglutarate <=> N-Acetyl-L-glutamate 5-semialdehyde + L-Glutamate (R02283, EC 2.6.1.11). Catalysed by acetylornithine/N-succinyldiaminopimelate aminotransferase: argD (BUAPTUC7_528).
1-(5'-Phosphoribosyl)-5-amino-4-(N-succinocarboxamide)-imidazole <=> 1-(5'-Phosphoribosyl)-5-amino-4-imidazolecarboxamide. 1-(5'-Phosphoribosyl)-5-amino-4-(N-succinocarboxamide)-imidazole <=> Fumarate + 1-(5'-Phosphoribosyl)-5-amino-4-imidazolecarboxamide (R04559, EC 4.3.2.2). Catalysed by adenylosuccinate lyase: purB (BUAPTUC7_260).
1-(5'-Phosphoribosyl)-5-amino-4-imidazolecarboxamide <=> 1-(5'-Phosphoribosyl)-5-formamido-4-imidazolecarboxamide. 10-Formyltetrahydrofolate + 1-(5'-Phosphoribosyl)-5-amino-4-imidazolecarboxamide <=> Tetrahydrofolate + 1-(5'-Phosphoribosyl)-5-formamido-4-imidazolecarboxamide (R04560, EC 2.1.2.3). Catalysed by phosphoribosylaminoimidazolecarboxamide formyltransferase / IMP cyclohydrolase: purH.
Enzyme N6-(dihydrolipoyl)lysine + NAD+ <=> Enzyme N6-(lipoyl)lysine + NADH + H+ (R07618, EC 1.8.1.4). Catalysed by dihydrolipoyl dehydrogenase: lpdA.

Modules complete in this genome:
Cysteine biosynthesis, serine => cysteine (M00021)
Shikimate pathway, phosphoenolpyruvate + erythrose-4P => chorismate (M00022)
Histidine biosynthesis, PRPP => histidine (M00026)
Threonine biosynthesis, aspartate => homoserine => threonine (M00018)
